# Cysteine and methionine metabolism - Nocardioides sp. QY071
KEGG pathway nocq00270
Organism: Nocardioides sp. QY071 (Prokaryotes > Bacteria > Actinomycetota > Nocardioides)
Derived from the reference map by orthology, which does not show that the pathway is active here.
Only part of this genome's gene assignments is listed here.
Class: Metabolism > Amino acid metabolism

Cysteine and methionine are sulfur-containing amino acids. Cysteine is synthesized from serine through different pathways in different organism groups. In bacteria and plants, cysteine is converted from serine (via acetylserine) by transfer of hydrogen sulfide. In animals, methionine-derived homocysteine is used as sulfur source and its condensation product with serine (cystathionine) is converted to cysteine. Cysteine is metabolized to pyruvate in multiple routes. Methionine is an essential amino acid, which animals cannot synthesize. In bacteria and plants, methionine is synthesized from aspartate. S-Adenosylmethionine (SAM), synthesized from methionine and ATP, is a methyl group donor in many important transfer reactions including DNA methylation for regulation of gene expression. SAM may also be used to regenerate methionine in the methionine salvage pathway.

## Methionine degradation (module M00035, complete in this genome)
1) L-Methionine => S-Adenosyl-L-methionine. Orthophosphate + Diphosphate + S-Adenosyl-L-methionine <=> ATP + L-Methionine + H2O (R00177, EC 2.5.1.6). Catalysed by S-adenosylmethionine synthetase: metK (QI633_11780).
2) S-Adenosyl-L-methionine => S-Adenosyl-L-homocysteine. S-Adenosyl-L-methionine + DNA cytosine <=> S-Adenosyl-L-homocysteine + 5-Methylcytosine in DNA (R04858, EC 2.1.1.37). Catalysed by DNA (cytosine-5)-methyltransferase 1: dcm (QI633_00100).
3) S-Adenosyl-L-homocysteine => L-Homocysteine. S-Adenosyl-L-homocysteine + H2O <=> Adenosine + L-Homocysteine (R00192, EC 3.13.2.1). Catalysed by adenosylhomocysteinase: ahcY (QI633_06915).
4) L-Serine + L-Homocysteine => L-Cystathionine. L-Serine + L-Homocysteine <=> L-Cystathionine + H2O (R01290, EC 4.2.1.22). Catalysed by cystathionine beta-synthase: QI633_18785.

## Further reactions
- 5'-Methylthioadenosine => S-Methyl-5-thio-D-ribose 1-phosphate. 5'-Methylthioadenosine + Orthophosphate <=> Adenine + S-Methyl-5-thio-D-ribose 1-phosphate (R01402, EC 2.4.2.28). Catalysed by purine-nucleoside/S-methyl-5'-thioadenosine phosphorylase / adenosine deaminase: pgeF (QI633_15445).
- 4-Phospho-L-aspartate => L-Aspartate 4-semialdehyde. L-Aspartate 4-semialdehyde + Orthophosphate + NADP+ <=> 4-Phospho-L-aspartate + NADPH + H+ (R02291, EC 1.2.1.11). Catalysed by aspartate-semialdehyde dehydrogenase: QI633_01940.
- L-Homoserine => O-Phospho-L-homoserine. ATP + L-Homoserine <=> ADP + O-Phospho-L-homoserine (R01771, EC 2.7.1.39). Catalysed by homoserine kinase: thrB (QI633_16395).
- 2-Oxobutanoate <=> (S)-2-Aminobutanoate. (S)-2-Aminobutanoate + 2-Oxoglutarate <=> 2-Oxobutanoate + L-Glutamate (R10991, EC 2.6.1.42). Catalysed by branched-chain amino acid aminotransferase: QI633_07640.
- Mercaptopyruvate => Pyruvate. Mercaptopyruvate + Thioredoxin <=> Hydrogen sulfide + Pyruvate + Thioredoxin disulfide (R03105, EC 2.8.1.2). Catalysed by thiosulfate/3-mercaptopyruvate sulfurtransferase: QI633_22290.
- O-Phospho-L-serine <=> 3-Phosphonooxypyruvate. O-Phospho-L-serine + 2-Oxoglutarate <=> 3-Phosphonooxypyruvate + L-Glutamate (R04173, EC 2.6.1.52). Catalysed by phosphoserine aminotransferase: serC (QI633_03215).
- 3-Phosphonooxypyruvate <=> 3-Phospho-D-glycerate. 3-Phospho-D-glycerate + NAD+ <=> 3-Phosphonooxypyruvate + NADH + H+ (R01513, EC 1.1.1.95). Catalysed by D-3-phosphoglycerate dehydrogenase / 2-oxoglutarate reductase: serA (QI633_07555), serA (QI633_15070).

## Modules complete in this genome
- Methionine degradation (M00035)
